Reactions with no subsystem in Chlamydia trachomatis serovar D (strain D-LC) (part 1 of 3)
Subsystem of Path2Models BMID000000142123, a genome-scale metabolic model of Chlamydia trachomatis serovar D (strain D-LC). It holds 364 reactions and 152 genes.

1. 3-methyl-2-oxobutanoate:[dihydrolipoyllysine-residue (2-methylpropanoyl)transferase] lipoyllysine 2-oxidoreductase (decarboxylating, acceptor-2-methylpropanoylating), EC 1.2.4.4
   H(+) + 3-methyl-2-oxobutanoate + Enzyme N6-(lipoyl)lysine <-> CO(2) + [Dihydrolipoyllysine-residue (2-methylpropanoyl)transferase] S-(2-methylpropanoyl)dihydrolipoyllysine  (intracellular)
   Genes: CTDLC_0340

2. (S)-3-Methyl-2-oxopentanoate:[dihydrolipoyllysine-residue (2-methylpropanoyl)transferase] lipoyllysine 2-oxidoreductase (decarboxylating, acceptor-2-methylpropanoylating), EC 1.2.4.4
   H(+) + (S)-3-methyl-2-oxovalerate + Enzyme N6-(lipoyl)lysine <-> CO(2) + [Dihydrolipoyllysine-residue (2-methylpropanoyl)transferase] S-(2-methylbutanoyl)dihydrolipoyllysine  (intracellular)
   Genes: CTDLC_0340

3. 4-methyl-2-oxopentanoate:[dihydrolipoyllysine-residue (2-methylpropanoyl)transferase] lipoyllysine 2-oxidoreductase (decarboxylating, acceptor-2-methylpropanoylating), EC 1.2.4.4
   H(+) + 4-methyl-2-oxopentanoate + Enzyme N6-(lipoyl)lysine <-> CO(2) + [Dihydrolipoyllysine-residue (2-methylpropanoyl)transferase] S-(3-methylbutanoyl)dihydrolipoyllysine  (intracellular)
   Genes: CTDLC_0340

4. pyruvate:NAD+ 2-oxidoreductase (CoA-acetylating), EC 1.2.1.-, 1.2.1.51, 1.2.4.1, 1.8.1.4, 2.3.1.12
   CoA + pyruvate + NAD(+) <-> NADH(2-) + CO(2) + acetyl-CoA(4-)  (intracellular)
   Genes: CTDLC_0245 or CTDLC_0246 or CTDLC_0247 or CTDLC_0557 or MetaCyc_GJU4_259_MONOMER or MetaCyc_GJU4_260_MONOMER or MetaCyc_GJU4_261_MONOMER

5. Acetyl-CoA:carbon-dioxide ligase (ADP-forming), EC 6.4.1.2
   acetyl-CoA(4-) + Carboxybiotin-carboxyl-carrier protein <-> malonyl-CoA(5-) + Holo-[carboxylase]  (intracellular)
   Genes: CTDLC_0123 or CTDLC_0124 or CTDLC_0265 or CTDLC_0293

6. biotin-carboxyl-carrier-protein:carbon-dioxide ligase (ADP-forming), EC 6.3.4.14
   ATP + bicarbonate + Holo-[carboxylase] <-> Carboxybiotin-carboxyl-carrier protein + ADP + phosphate  (intracellular)
   Genes: CTDLC_0124 or CTDLC_0123 or CTDLC_0265 or CTDLC_0293

7. MNXR61852_i, EC 6.4.1.2
   H(+) + ADP + phosphate + malonyl-CoA <-> acetyl-CoA(4-) + ATP + bicarbonate  (intracellular)
   Genes: MetaCyc_GJU4_127_MONOMER or MetaCyc_GJU4_279_MONOMER or MetaCyc_GJU4_307_MONOMER

8. MNXR6776_i, EC 4.1.1.31
   oxaloacetate + phosphate <-> bicarbonate + phosphoenolpyruvate  (intracellular)

9. MNXR20175_i, EC 6.3.4.14
   H(+) + a carboxylated-biotinylated [BCCP dimer] + ADP + phosphate <-> ATP + bicarbonate + a biotinylated [BCCP dimer]  (intracellular)
   Genes: MetaCyc_GJU4_128_MONOMER

10. MNXR22800_i
   2 a biotinylated [BCCP monomer] <-> a biotinylated [BCCP dimer]  (intracellular)

11. MNXR63875_i, EC 6.4.1.2
   a biotinylated [BCCP dimer] + malonyl-CoA <-> a carboxylated-biotinylated [BCCP dimer] + acetyl-CoA(4-)  (intracellular)
   Genes: MetaCyc_GJU4_279_MONOMER or MetaCyc_GJU4_307_MONOMER

12. MNXR61943_i, EC 2.3.1.85
   H(+) + acetyl-CoA(4-) + NADPH + malonyl-CoA <-> CoA + CO(2) + oleate + NADP(+)  (intracellular)
   Genes: MetaCyc_GJU4_863_MONOMER

13. 2-Oxoglutarate dehydrogenase complex, EC 1.2.1.52, 1.2.4.2, 1.8.1.4, 2.3.1.61
   CoA + 2-oxoglutarate + NAD(+) <-> NADH(2-) + CO(2) + succinyl-CoA(5-)  (intracellular)
   Genes: CTDLC_0054 or CTDLC_0055 or CTDLC_0400 or CTDLC_0557

14. 2-oxoglutarate:[dihydrolipoyllysine-residue succinyltransferase]-lipoyllysine 2-oxidoreductase (decarboxylating, acceptor-succinylating), EC 1.2.4.2
   2 H(+) + 2-oxoglutarate + Enzyme N6-(lipoyl)lysine <-> CO(2) + [Dihydrolipoyllysine-residue succinyltransferase] S-succinyldihydrolipoyllysine  (intracellular)
   Genes: CTDLC_0054 or CTDLC_0055 or CTDLC_0400 or CTDLC_0557

15. MNXR63219_i
   H(+) + a 2(R)-hydroperoxy fatty acid <-> CO(2) + H2O + fatty aldehyde  (intracellular)

16. pyruvate carboxy-lyase (acetaldehyde-forming), EC 4.1.1.1, 4.1.1.7, 4.1.1.72, 4.1.1.74, 4.1.1.82
   H(+) + pyruvate <-> CO(2) + acetaldehyde  (intracellular)
   Genes: MetaCyc_GJU4_89_MONOMER

17. MNXR63891_i, EC 4.1.2.5
   2-amino-3-hydroxybutanoic acid <-> glycine + acetaldehyde  (intracellular)
   Genes: MetaCyc_GJU4_458_MONOMER

18. MNXR22261_i, EC 1.4.3.19
   H(+) + 2-iminoacetate + hydrogen peroxide <-> glycine + dioxygen  (intracellular)

19. MNXR20389_i, EC 1.4.4.2
   glycine + a [glycine-cleavage complex H protein] N6-lipoyl-L-lysine <-> a [glycine-cleavage complex H protein] N6-aminomethyldihydrolipoyl-L-lysine + CO(2)  (intracellular)

20. MNXR20390_i, EC 2.1.2.10
   a [glycine-cleavage complex H protein] N6-aminomethyldihydrolipoyl-L-lysine + (6S)-5,6,7,8-tetrahydrofolate <-> a [glycine-cleavage complex H protein] N6-dihydrolipoyl-L-lysine + NH4(+) + (6R)-5,10-methylenetetrahydrofolate  (intracellular)

21. MNXR23378_i, EC 1.8.1.4
   H(+) + NADH(2-) + a [glycine-cleavage complex H protein] N6-lipoyl-L-lysine <-> a [glycine-cleavage complex H protein] N6-dihydrolipoyl-L-lysine + NAD(+)  (intracellular)
   Genes: MetaCyc_GJU4_588_MONOMER

22. MNXR22552_i, EC 1.1.1.-
   NADH(2-) + CO(2) + D-ribulose 5-phosphate(2-) <-> 6-phosphonatooxy-D-gluconate + NAD(+)  (intracellular)

23. MNXR61625_i
   CoA + 2-oxoglutarate + NAD(+) <-> NADH(2-) + CO(2) + succinyl-CoA  (intracellular)
   Genes: MetaCyc_GJU4_57_MONOMER

24. MNXR64187_i, EC 6.2.1.5
   ADP + phosphate + succinyl-CoA <-> CoA + succinate(2-) + ATP  (intracellular)
   Genes: MetaCyc_GJU4_874_MONOMER or MetaCyc_GJU4_875_MONOMER

25. succinate:acceptor oxidoreductase, EC 1.3.99.1
   AH2 + fumarate(2-) <-> succinate(2-) + an oxidized electron acceptor  (intracellular)
   Genes: CTDLC_0591 or CTDLC_0592 or CTDLC_0593

26. MNXR57578_i, EC 4.1.99.19
   2 H(+) + 2-iminoacetate + 5'-deoxyadenosine + L-methionine zwitterion + 4-methylphenol + an oxidized electron acceptor <-> S-adenosyl-L-methionine + AH2 + L-tyrosine zwitterion  (intracellular)

27. MNXR62055_i, EC 1.14.-.-
   H2O + 3-demethylubiquinol-8 + an oxidized electron acceptor <-> 5-methoxy-2-methyl-3-octaprenylhydroquinone + AH2 + dioxygen  (intracellular)

28. MNXR36762_i, EC 2.1.1.201
   H(+) + 5-methoxy-2-methyl-3-octaprenylhydroquinone + S-adenosyl-L-homocysteine <-> S-adenosyl-L-methionine + 6-methoxy-2-octaprenylhydroquinone  (intracellular)
   Genes: MetaCyc_GJU4_454_MONOMER

29. MNXR36761_i, EC 1.14.13.-
   H2O + NADP(+) + 6-methoxy-2-octaprenylhydroquinone <-> H(+) + 2-methoxy-6-(all-trans-octaprenyl)phenol + dioxygen + NADPH  (intracellular)

30. MNXR22215_i
   2 Fe(2+) + 2 dioxygen <-> 2 Fe(3+) + 2 superoxide  (intracellular)

31. MNXR62621_i
   H(+) + Fe(2+) + hydrogen peroxide <-> Fe(3+) + H2O + hydroxyl  (intracellular)

32. MNXR62372_i
   H(+) + 8-oxo-dGTP <-> dGTP(3-) + hydroxyl  (intracellular)

33. MNXR62371_i
   H(+) + 8-oxo-GTP <-> GTP + hydroxyl  (intracellular)

34. MNXR24366_i
   H2O + dGTP(3-) + an oxidized flavodoxin <-> a reduced flavodoxin + GTP  (intracellular)

35. RXN-13837
   7-oxoheptanoyl-[acyl-carrier-protein]: + an oxidized flavodoxin + H2O <-> a pimelyl-[acp] + a reduced flavodoxin + H(+)  (intracellular)

36. MNXR37414_i, EC 2.3.1.47
   H(+) + a pimelyl-[acp] + L-alanine zwitterion <-> 8-amino-7-oxononanoic acid zwitterion + CO(2) + holo-[acyl-carrier protein]  (intracellular)
   Genes: MetaCyc_GJU4_826_MONOMER

37. MNXR38093_i, EC 2.3.1.191
   H(+) + UDP-2,3-bis(3-hydroxytetradecanoyl)-D-glucosamine(2-) + holo-[acyl-carrier protein] <-> UDP-3-O-[(3R)-3-hydroxytetradecanoyl]-D-glucosamine(1-) + an (3R)-3-hydroxymyristoyl-[acp]  (intracellular)
   Genes: MetaCyc_GJU4_257_MONOMER

38. MNXR23879_i, EC 4.2.1.59
   H2O + a trans tetradec-2-enoyl-[acp] <-> an (3R)-3-hydroxymyristoyl-[acp]  (intracellular)
   Genes: MetaCyc_GJU4_563_MONOMER or MetaCyc_GJU4_863_MONOMER

39. MNXR23878_i, EC 1.1.1.100
   H(+) + NADPH + a 3-oxo-myristoyl-[acp] <-> NADP(+) + an (3R)-3-hydroxymyristoyl-[acp]  (intracellular)
   Genes: MetaCyc_GJU4_251_MONOMER or MetaCyc_GJU4_863_MONOMER

40. MNXR38095_i, EC 2.3.1.129
   UDP-N-acetyl-alpha-D-glucosamine(2-) + an (3R)-3-hydroxymyristoyl-[acp] <-> UDP-3-O-[(3R)-3-hydroxytetradecanoyl]-N-acetyl-alpha-D-glucosamine + holo-[acyl-carrier protein]  (intracellular)
   Genes: MetaCyc_GJU4_562_MONOMER

41. MNXR37413_i, EC 2.3.1.41
   a 3-oxo-pimelyl-[acp] methyl ester + CO(2) + holo-[acyl-carrier protein] <-> a glutaryl-[acp] methyl ester + a malonyl-[acp]  (intracellular)

42. MNXR21508_i, EC 1.3.1.10
   H(+) + an enoylglutaryl-[acp] methyl ester + NADPH <-> a glutaryl-[acp] methyl ester + NADP(+)  (intracellular)

43. RXN-14014
   (4S)-4-hydroxy-2,3,4,5-tetrahydro-(2S)-dipicolinate + NADPH + H(+) <-> (S)-2,3,4,5-tetrahydrodipicolinate(2-) + NADP(+) + H2O  (intracellular)
   Genes: MetaCyc_GJU4_385_MONOMER

44. MNXR62989_i, EC 1.1.1.100
   H(+) + NADPH + 3-oxo-docosapentaenoyl-CoA <-> NADP(+) + 3-hydroxy-docosapentaenoyl-CoA  (intracellular)
   Genes: MetaCyc_GJU4_251_MONOMER

45. MNXR61944_i, EC 2.3.1.86
   H(+) + NADH(2-) + acetyl-CoA(4-) + NADPH + malonyl-CoA <-> CoA + CO(2) + acyl-CoA + NADP(+) + NAD(+)  (intracellular)
   Genes: MetaCyc_GJU4_863_MONOMER

46. Acyl-CoA hydrolase, EC 3.1.2.18, 3.1.2.19, 3.1.2.20
   H2O + acyl-CoA <-> H(+) + CoA + fatty acid anion  (intracellular)
   Genes: MetaCyc_GJU4_566_MONOMER

47. 2-oxo-acid carboxy-lyase (aldehyde-forming), EC 4.1.1.1
   H(+) + a 2-oxocarboxylate <-> CO(2) + aldehyde  (intracellular)
   Genes: MetaCyc_GJU4_89_MONOMER

48. MNXR62608_i, EC 4.1.1.32
   CO(2) + phosphoenolpyruvate + IDP <-> ITP(3-) + oxaloacetate  (intracellular)
   Genes: MetaCyc_GJU4_751_MONOMER

49. MNXR37177_i, EC 1.1.5.4
   a quinone + (S)-malate <-> a quinol + oxaloacetate  (intracellular)
   Genes: MetaCyc_GJU4_397_MONOMER

50. R09094
   H(+) + formate <-> CO(2) + H2  (intracellular)

51. MNXR61463_i, EC 1.2.4.4
   H(+) + 3-methyl-2-oxobutanoate + an [apo BCAA dehydrogenase E2 protein] N6-lipoyl-L-lysine <-> an [apo BCAA dehydrogenase E2 protein] N6-S-[2-methylpropanoyl]dihydrolipoyl-L-lysine + CO(2)  (intracellular)
   Genes: MetaCyc_GJU4_360_MONOMER

52. MNXR19382_i, EC 2.3.1.168
   isobutyryl-CoA + an [apo BCAA dehydrogenase E2 protein] N6-dihydrolipoyl-L-lysine <-> an [apo BCAA dehydrogenase E2 protein] N6-S-[2-methylpropanoyl]dihydrolipoyl-L-lysine + CoA  (intracellular)
   Genes: MetaCyc_GJU4_360_MONOMER

53. MNXR24112_i, EC 1.2.4.1
   H(+) + pyruvate + a [pyruvate dehydrogenase E2 protein] N6-lipoyl-L-lysine <-> CO(2) + a [pyruvate dehydrogenase E2 protein] N6-S-acetyldihydrolipoyl-L-lysine  (intracellular)
   Genes: MetaCyc_GJU4_259_MONOMER or MetaCyc_GJU4_260_MONOMER or MetaCyc_GJU4_261_MONOMER

54. MNXR62612_i
   Thiamine diphosphate + a [pyruvate dehydrogenase E2 protein] N6-S-acetyldihydrolipoyl-L-lysine <-> a [pyruvate dehydrogenase E2 protein] N6-lipoyl-L-lysine + 2-Hydroxyethyl-ThPP  (intracellular)
   Genes: MetaCyc_GJU4_259_MONOMER or MetaCyc_GJU4_260_MONOMER or MetaCyc_GJU4_261_MONOMER

55. MNXR24110_i, EC 1.8.1.4
   H(+) + NADH(2-) + a [pyruvate dehydrogenase E2 protein] N6-lipoyl-L-lysine <-> a [pyruvate dehydrogenase E2 protein] N6-dihydrolipoyl-L-lysine + NAD(+)  (intracellular)
   Genes: MetaCyc_GJU4_259_MONOMER or MetaCyc_GJU4_260_MONOMER or MetaCyc_GJU4_261_MONOMER or MetaCyc_GJU4_588_MONOMER

56. MNXR24111_i, EC 2.3.1.12
   CoA + a [pyruvate dehydrogenase E2 protein] N6-S-acetyldihydrolipoyl-L-lysine <-> a [pyruvate dehydrogenase E2 protein] N6-dihydrolipoyl-L-lysine + acetyl-CoA(4-)  (intracellular)
   Genes: MetaCyc_GJU4_259_MONOMER or MetaCyc_GJU4_260_MONOMER or MetaCyc_GJU4_261_MONOMER

57. MNXR61851_i, EC 2.3.1.9
   CoA + acetoacetyl-CoA <-> 2 acetyl-CoA(4-)  (intracellular)

58. MNXR19386_i, EC 2.3.1.180
   CoA + CO(2) + an acetoacetyl-[acp] <-> acetyl-CoA(4-) + a malonyl-[acp]  (intracellular)
   Genes: MetaCyc_GJU4_253_MONOMER or MetaCyc_GJU4_819_MONOMER

59. MNXR62388_i, EC 2.3.1.180
   a 3-oxo-glutaryl-[acp] methyl ester + CoA + CO(2) <-> a malonyl-[acp] + malonyl-CoA methyl ester  (intracellular)

60. MNXR62017_i, EC 2.3.1.39
   H(+) + holo-[acyl-carrier protein] + malonyl-CoA <-> CoA + a malonyl-[acp]  (intracellular)
   Genes: MetaCyc_GJU4_252_MONOMER or MetaCyc_GJU4_863_MONOMER

61. MNXR47463_i, EC 2.3.1.41
   CO(2) + an acetoacetyl-[acp] + holo-[acyl-carrier protein] <-> acetyl-[acyl-carrier protein] + a malonyl-[acp]  (intracellular)
   Genes: MetaCyc_GJU4_253_MONOMER or MetaCyc_GJU4_819_MONOMER or MetaCyc_GJU4_863_MONOMER

62. MNXR37884_i, EC 2.3.1.41
   CO(2) + a 3-oxo-myristoyl-[acp] + holo-[acyl-carrier protein] <-> a dodecanoyl-[acp] + a malonyl-[acp]  (intracellular)
   Genes: MetaCyc_GJU4_863_MONOMER

63. MNXR36837_i, EC 2.3.1.41
   CO(2) + a 3-oxoacyl-[acp] + holo-[acyl-carrier protein] <-> a 2,3,4-saturated fatty acyl-[acp] + a malonyl-[acp]  (intracellular)
   Genes: MetaCyc_GJU4_253_MONOMER or MetaCyc_GJU4_819_MONOMER or MetaCyc_GJU4_863_MONOMER

64. MNXR20331_i, EC 1.3.1.10
   H(+) + a trans-2-enoyl-[acyl-carrier protein] + NADPH <-> NADP(+) + a 2,3,4-saturated fatty acyl-[acp]  (intracellular)
   Genes: MetaCyc_GJU4_863_MONOMER

65. MNXR63931_i, EC 2.3.1.51
   a 1,2-diacylglycerol-3-phosphate + holo-[acyl-carrier protein] <-> 1-acyl-sn-glycerol 3-phosphate + a 2,3,4-saturated fatty acyl-[acp]  (intracellular)

66. acyl-ACP:sn-glycerol-3-phosphate 1-O-acyltransferase, EC 2.3.1.15
   sn-glycerol 3-phosphate(2-) + acyl-[acyl-carrier protein] <-> 1-acyl-sn-glycerol 3-phosphate + holo-[acyl-carrier protein]  (intracellular)
   Genes: MetaCyc_GJU4_858_MONOMER

67. acyl-ACP:1-acyl-sn-glycerol-3-phosphate 2-O-acyltransferase, EC 2.3.1.51
   a 1,2-diacylglycerol-3-phosphate + holo-[acyl-carrier protein] <-> 1-acyl-sn-glycerol 3-phosphate + acyl-[acyl-carrier protein]  (intracellular)
   Genes: MetaCyc_GJU4_480_MONOMER or MetaCyc_GJU4_824_MONOMER

68. RXN-13835
   acyl-[acyl-carrier protein] + a reduced flavodoxin + dioxygen <-> a 7-hydroxy-long-chain acyl-[acp]: + an oxidized flavodoxin + H2O  (intracellular)

69. RXN-13991
   a 7,8-dihydroxy-long-chain acyl-[acp]: + dioxygen + a reduced flavodoxin <-> 7-oxoheptanoyl-[acyl-carrier-protein]: + an n-alkanal + 2 H2O + an oxidized flavodoxin  (intracellular)

70. RXN-13834
   acyl-[acyl-carrier protein] + 2 a reduced flavodoxin + 3 dioxygen <-> a pimelyl-[acp] + an n-alkanal + 2 an oxidized flavodoxin + 3 H2O + H(+)  (intracellular)

71. MNXR21513_i, EC 3.1.1.85
   H(+) + a pimelyl-[acp] + methanol <-> a pimelyl-[acp] methyl ester + H2O  (intracellular)

72. MNXR21512_i, EC 1.3.1.10
   H(+) + an enoylpimelyl-[acp] methyl ester + NADPH <-> a pimelyl-[acp] methyl ester + NADP(+)  (intracellular)

73. MNXR5632_i, EC 1.1.1.-, 1.1.1.42
   H(+) + oxalatosuccinate(3-) + NADPH <-> D-threo-isocitrate(3-) + NADP(+)  (intracellular)

74. MNXR444_i, EC 4.2.1.3
   H2O + cis-aconitate(3-) <-> D-threo-isocitrate(3-)  (intracellular)

75. MNXR3069_i, EC 1.1.1.42
   D-threo-isocitrate(3-) + NADP(+) <-> CO(2) + 2-oxoglutarate + NADPH  (intracellular)

76. MNXR19607_i, EC 1.2.4.2
   2 H(+) + a [2-oxoglutarate dehydrogenase E2 protein] N6-lipoyl-L-lysine + 2-oxoglutarate <-> a [2-oxoglutarate dehydrogenase E2 protein] N6-S-succinyldihydrolipoyl-L-lysine + CO(2)  (intracellular)
   Genes: MetaCyc_GJU4_57_MONOMER or MetaCyc_GJU4_89_MONOMER

77. MNXR63852_i, EC 2.3.1.61
   H(+) + a [2-oxoglutarate dehydrogenase E2 protein] N6-dihydrolipoyl-L-lysine + succinyl-CoA <-> CoA + a [2-oxoglutarate dehydrogenase E2 protein] N6-S-succinyldihydrolipoyl-L-lysine  (intracellular)
   Genes: MetaCyc_GJU4_57_MONOMER

78. MNXR63795_i, EC 2.3.1.41
   H(+) + a decanoyl-[acp] + malonyl-CoA <-> CoA + CO(2) + a 3-oxo-dodecanoyl-[acp]  (intracellular)
   Genes: MetaCyc_GJU4_863_MONOMER

79. MNXR23874_i, EC 1.1.1.100
   H(+) + NADPH + a 3-oxo-dodecanoyl-[acp] <-> a (R)-3-hydroxydodecanoyl-[acp] + NADP(+)  (intracellular)
   Genes: MetaCyc_GJU4_251_MONOMER or MetaCyc_GJU4_863_MONOMER

80. MNXR23875_i, EC 4.2.1.59
   H2O + a trans dodec-2-enoyl-[acp] <-> a (R)-3-hydroxydodecanoyl-[acp]  (intracellular)

81. MNXR64079_i, EC 1.1.1.100
   H(+) + a cis,cis-delta17,29-3-oxo-C48:2-[acp] + NADPH <-> a cis,cis-delta17,29-3-hydroxyC48:2-[acp] + NADP(+)  (intracellular)
   Genes: MetaCyc_GJU4_251_MONOMER

82. MNXR64035_i, EC 1.1.1.100
   H(+) + a cis-delta9-3-oxo-C28:1-[acp] + NADPH <-> a cis-delta9-3-hydroxyC28:1-[acp] + NADP(+)  (intracellular)
   Genes: MetaCyc_GJU4_251_MONOMER

83. MNXR64021_i, EC 1.1.1.100
   H(+) + a cis-delta11-3-oxo-C30:1-[acp] + NADPH <-> a cis-delta11-3-hydroxyC30:1-[acp] + NADP(+)  (intracellular)
   Genes: MetaCyc_GJU4_251_MONOMER

84. MNXR64043_i, EC 1.1.1.100
   H(+) + a cis-delta21-3-oxo-C40:1-[acp] + NADPH <-> a cis-delta21-3-hydroxyC40:1-[acp] + NADP(+)  (intracellular)
   Genes: MetaCyc_GJU4_251_MONOMER

85. MNXR64012_i, EC 1.1.1.100
   H(+) + a cis-delta19-3-oxo-C38:1-[acp] + NADPH <-> a cis-delta19-3-hydroxyC38:1-[acp] + NADP(+)  (intracellular)
   Genes: MetaCyc_GJU4_251_MONOMER

86. MNXR64031_i, EC 1.1.1.100
   H(+) + a cis,cis-delta13,25-3-oxo-C44:2-[acp] + NADPH <-> a cis,cis-delta13,25-3-hydroxyC44:2-[acp] + NADP(+)  (intracellular)
   Genes: MetaCyc_GJU4_251_MONOMER

87. MNXR23892_i, EC 1.1.1.100
   H(+) + a 3-oxo-cis-vaccenoyl-[acp] + NADPH <-> a (R)-3-hydroxy-cis-vaccenoyl-[acp] + NADP(+)  (intracellular)
   Genes: MetaCyc_GJU4_251_MONOMER

88. MNXR23893_i, EC 4.2.1.59
   a (R)-3-hydroxy-cis-vaccenoyl-[acp] <-> a cis-vaccen-2-enoyl-[acp] + H2O  (intracellular)

89. MNXR23894_i
   H(+) + a cis-vaccen-2-enoyl-[acp] + NADPH <-> a cis-vaccenoyl-[acp] + NADP(+)  (intracellular)

90. MNXR37890_i, EC 3.1.2.14
   H(+) + cis-vaccenate + holo-[acyl-carrier protein] <-> a cis-vaccenoyl-[acp] + H2O  (intracellular)

91. MNXR20965_i, EC 1.1.1.100
   H(+) + a 3-oxo-cis-Δ7-tetradecenoyl-[acp] + NADPH <-> a 3R-hydroxy cis Δ7-tetradecenoyl-[acp] + NADP(+)  (intracellular)
   Genes: MetaCyc_GJU4_251_MONOMER

92. MNXR20966_i, EC 4.2.1.59
   a 3R-hydroxy cis Δ7-tetradecenoyl-[acp] <-> a trans-Δ3-cis-Δ7-tetradecenoyl-[acp] + H2O  (intracellular)

93. MNXR20967_i, EC 1.3.1.10
   H(+) + a trans-Δ3-cis-Δ7-tetradecenoyl-[acp] + NADPH <-> a cis-Δ7-tetradecenoyl-[acp] + NADP(+)  (intracellular)

94. MNXR37316_i, EC 2.3.1.41
   a 3-oxo-cis-Δ9-hexadecenoyl-[acp] + CO(2) + holo-[acyl-carrier protein] <-> a cis-Δ7-tetradecenoyl-[acp] + a malonyl-[acp]  (intracellular)

95. MNXR37831_i
   3 H2O + isobutyryl-CoA + 2 a malonyl-[acp] <-> CoA + 4 dioxygen + 8-methylnonenoate + 2 holo-[acyl-carrier protein]  (intracellular)
   Genes: MetaCyc_GJU4_863_MONOMER

96. MNXR38007_i, EC 2.3.1.51
   1-palmitoyl-sn-glycerol 3-phosphate + a palmitoyl-[acp] <-> dipalmitoyl phosphatidate + holo-[acyl-carrier protein]  (intracellular)

97. MNXR37931_i
   a cis-Δ3-decenoyl-[acp] + a malonyl-[acp] <-> a 3-oxo-cis-Δ5-dodecenoyl-[acp] + CO(2) + holo-[acyl-carrier protein]  (intracellular)
   Genes: MetaCyc_GJU4_253_MONOMER or MetaCyc_GJU4_819_MONOMER

98. MNXR24130_i, EC 1.1.1.100
   H(+) + a 3-oxo-cis-Δ5-dodecenoyl-[acp] + NADPH <-> a 3R-hydroxy cis Δ5-dodecenoyl-[acp] + NADP(+)  (intracellular)
   Genes: MetaCyc_GJU4_251_MONOMER

99. MNXR24131_i, EC 4.2.1.59
   a trans-Δ3-cis-Δ5-dodecenoyl-[acp] + H2O <-> a 3R-hydroxy cis Δ5-dodecenoyl-[acp]  (intracellular)

100. MNXR64085_i, EC 1.1.1.100
   H(+) + a cis,cis-delta11,29-3-oxo-C48:2-[acp] + NADPH <-> a cis,cis-delta11,29-3-hydroxy C48:2-[acp] + NADP(+)  (intracellular)
   Genes: MetaCyc_GJU4_251_MONOMER

101. MNXR64074_i, EC 1.1.1.100
   H(+) + a cis,cis-delta21,39-3-oxo-C58:2-[acp] + NADPH <-> a cis,cis-delta21,39-3-hydroxyC58:2-[acp] + NADP(+)  (intracellular)
   Genes: MetaCyc_GJU4_251_MONOMER

102. MNXR64040_i, EC 1.1.1.100
   H(+) + a cis,cis-delta7,19-3-oxo-C38:2-[acp] + NADPH <-> a cis,cis-delta7,19-3-hydroxyC38:2-[acp] + NADP(+)  (intracellular)
   Genes: MetaCyc_GJU4_251_MONOMER

103. MNXR21510_i, EC 1.1.1.100
   H(+) + a 3-oxo-pimelyl-[acp] methyl ester + NADPH <-> a 3R-hydroxypimelyl-[acp] methyl ester + NADP(+)  (intracellular)
   Genes: MetaCyc_GJU4_251_MONOMER

104. MNXR21511_i, EC 4.2.1.59
   a 3R-hydroxypimelyl-[acp] methyl ester <-> an enoylpimelyl-[acp] methyl ester + H2O  (intracellular)

105. MNXR64091_i, EC 1.1.1.100
   H(+) + a cis,cis-delta19,31-3-oxo-C50:2-[acp] + NADPH <-> a cis,cis-delta19,31-3-hydroxyC50:2-[acp] + NADP(+)  (intracellular)
   Genes: MetaCyc_GJU4_251_MONOMER

106. MNXR24442_i, EC 1.1.1.100
   NADPH + a 3-oxo-behenoyl-[acp] <-> NADP(+) + a (R)-3-hydroxybehenoyl-[acp]  (intracellular)
   Genes: MetaCyc_GJU4_251_MONOMER

107. MNXR24505_i, EC 4.2.1.-
   H2O + a trans-docos-2-enoyl-[acp] <-> a (R)-3-hydroxybehenoyl-[acp]  (intracellular)

108. MNXR64024_i, EC 1.1.1.100
   H(+) + a cis,cis-delta5,23-3-oxo-C42:2-[acp] + NADPH <-> a cis,cis-delta5,23-3-hydroxyC42:2-[acp] + NADP(+)  (intracellular)
   Genes: MetaCyc_GJU4_251_MONOMER

109. MNXR64017_i, EC 1.1.1.100
   H(+) + a cis,cis-delta15,33-3-oxo-C52:2-[acp] + NADPH <-> a cis,cis-delta15,33-3-hydroxy C52:2-[acp] + NADP(+)  (intracellular)
   Genes: MetaCyc_GJU4_251_MONOMER

110. MNXR23932_i, EC 1.1.1.100
   H(+) + a 3-oxo-stearoyl-[acp] + NADPH <-> a (R)-3-hydroxystearoyl-[acp] + NADP(+)  (intracellular)
   Genes: MetaCyc_GJU4_251_MONOMER

111. MNXR23933_i, EC 4.2.1.59
   a trans-octadec-2-enoyl-[acp] + H2O <-> a (R)-3-hydroxystearoyl-[acp]  (intracellular)

112. MNXR64080_i, EC 1.1.1.100
   H(+) + a cis-delta5-3-oxo-C24:1-[acp] + NADPH <-> a cis-delta5-3-hydroxyC24:1-[acp] + NADP(+)  (intracellular)
   Genes: MetaCyc_GJU4_251_MONOMER

113. MNXR64056_i, EC 1.1.1.100
   H(+) + a cis,cis-delta7,25-3-oxo-C44:2-[acp] + NADPH <-> a cis,cis-delta7,25-3-hydroxyC44:2-[acp] + NADP(+)  (intracellular)
   Genes: MetaCyc_GJU4_251_MONOMER

114. MNXR20969_i, EC 1.1.1.100
   H(+) + a 3-oxo-cis-Δ9-hexadecenoyl-[acp] + NADPH <-> a 3R-hydroxy cis Δ9-hexadecenoyl-[acp] + NADP(+)  (intracellular)
   Genes: MetaCyc_GJU4_251_MONOMER

115. MNXR20970_i, EC 4.2.1.59
   a 3R-hydroxy cis Δ9-hexadecenoyl-[acp] <-> a trans-Δ3-cis-Δ9-hexadecenoyl-[acp] + H2O  (intracellular)

116. MNXR20971_i, EC 1.3.1.10
   H(+) + a trans-Δ3-cis-Δ9-hexadecenoyl-[acp] + NADPH <-> NADP(+) + a palmitoleoyl-[acp]  (intracellular)

117. MNXR37888_i, EC 3.1.2.14
   H2O + a palmitoleoyl-[acp] <-> H(+) + holo-[acyl-carrier protein] + palmitoleate  (intracellular)

118. MNXR37315_i, EC 2.3.1.41
   a 3-oxo-cis-Δ7-tetradecenoyl-[acp] + CO(2) + holo-[acyl-carrier protein] <-> a cis-Δ5-dodecenoyl-[acp] + a malonyl-[acp]  (intracellular)

119. MNXR24132_i, EC 1.3.1.10
   H(+) + a trans-Δ3-cis-Δ5-dodecenoyl-[acp] + NADPH <-> a cis-Δ5-dodecenoyl-[acp] + NADP(+)  (intracellular)

120. MNXR64086_i, EC 1.1.1.100
   H(+) + a cis-delta17-3-oxo-C36:1-[acp] + NADPH <-> a cis-delta17-3-hydroxyC36:1-[acp] + NADP(+)  (intracellular)
   Genes: MetaCyc_GJU4_251_MONOMER

121. MNXR62733_i, EC 1.1.1.100
   H(+) + NADPH + 3-oxo-eicosatrienoyl-CoA <-> NADP(+) + 3-hydroxy-eicosatrienoyl-CoA  (intracellular)
   Genes: MetaCyc_GJU4_251_MONOMER

122. MNXR64075_i, EC 1.1.1.100
   H(+) + a cis,cis-delta11,23-3-oxo-C42:2-[acp] + NADPH <-> a cis,cis-delta11,23-3-hydroxyC42:2-[acp] + NADP(+)  (intracellular)
   Genes: MetaCyc_GJU4_251_MONOMER

123. MNXR64058_i, EC 1.1.1.100
   H(+) + a cis,cis-delta5,17-3-oxo-C36:2-[acp] + NADPH <-> a cis,cis-delta5,17-3-hydroxyC36:2[acp] + NADP(+)  (intracellular)
   Genes: MetaCyc_GJU4_251_MONOMER